AGORA2 Helicobacter pylori Hp P 15b: Methane metabolism
Organism: Helicobacter pylori Hp P 15b
3 reactions and 2 genes.
Reactions are grouped by the subsystem they have in other AGORA2 strains.

- alpha,beta-Dihydroxyethyl-ThDP + formaldehyde <-> glycerone + H+ + Thiamine diphosphate in the cytoplasm. alpha,beta-Dihydroxyethyl-TPP:formaldehyde glycolaldehydetransferase, encoded by WP_001879534.1.
- formaldehyde + D-xylulose 5-phosphate(2-) <-> glycerone + Glyceraldehyde 3-phosphate in the cytoplasm. D-Xylulose-5-phosphate:formaldehyde glycolaldehydetransferase, encoded by WP_001879534.1.
- 5,10-Methylenetetrahydromethanopterin + NADP+ <-> 5,10-Methenyl-5,6,7,8-tetrahydromethanopterin + NADPH in the cytoplasm. 5,10-Methylenetetrahydromethanopterin: NADP+ Oxidoreductase, encoded by WP_001169395.1.